2-Oxocarboxylic acid metabolism - Faecalibacillus intestinalis
KEGG pathway fit01210
Organism: Faecalibacillus intestinalis (Prokaryotes > Bacteria > other Bacillota > Faecalibacillus)
Genes are placed on KEGG's reference pathway by orthology. The organism may not use every step.
Class: Pathway map

Valine/isoleucine biosynthesis, pyruvate => valine / 2-oxobutanoate => isoleucine (module M00019, complete in this genome)
1) Pyruvate => (S)-2-Acetolactate. (S)-2-Acetolactate + CO2 <=> 2 Pyruvate (R00226, EC 2.2.1.6). Catalysed by acetolactate synthase I/II/III large subunit: ilvB (Fi14EGH31_04510); acetolactate synthase I/III small subunit: ilvH (Fi14EGH31_04450).
2) (S)-2-Acetolactate <=> 3-Hydroxy-3-methyl-2-oxobutanoic acid (R05071, EC 1.1.1.86). Catalysed by ketol-acid reductoisomerase: ilvC_1 (Fi14EGH31_01950), ilvC_2 (Fi14EGH31_04460).
3) 3-Hydroxy-3-methyl-2-oxobutanoic acid => (R)-2,3-Dihydroxy-3-methylbutanoate. (R)-2,3-Dihydroxy-3-methylbutanoate + NADP+ <=> 3-Hydroxy-3-methyl-2-oxobutanoic acid + NADPH + H+ (R04440, EC 1.1.1.86). Catalysed by ketol-acid reductoisomerase: ilvC_1, ilvC_2.
Alternative to steps 2-3: (S)-2-Acetolactate => (R)-2,3-Dihydroxy-3-methylbutanoate. (R)-2,3-Dihydroxy-3-methylbutanoate + NADP+ <=> (S)-2-Acetolactate + NADPH + H+ (R04439, EC 1.1.1.86). Catalysed by ketol-acid reductoisomerase: ilvC_1, ilvC_2.
4) (R)-2,3-Dihydroxy-3-methylbutanoate => 3-Methyl-2-oxobutanoic acid. (R)-2,3-Dihydroxy-3-methylbutanoate <=> 3-Methyl-2-oxobutanoic acid + H2O (R04441, EC 4.2.1.9). Catalysed by dihydroxy-acid dehydratase: ilvD (Fi14EGH31_04500).
5) 3-Methyl-2-oxobutanoic acid <=> L-Valine. L-Valine + 2-Oxoglutarate <=> 3-Methyl-2-oxobutanoic acid + L-Glutamate (R01214, EC 2.6.1.42). Catalysed by branched-chain amino acid aminotransferase: ilvE (Fi14EGH31_14610).
6) New starting compound: 2-Oxobutanoate => (S)-2-Aceto-2-hydroxybutanoate. Pyruvate + 2-Oxobutanoate <=> (S)-2-Aceto-2-hydroxybutanoate + CO2 (R08648, EC 2.2.1.6). Catalysed by acetolactate synthase I/II/III large subunit: ilvB; acetolactate synthase I/III small subunit: ilvH.
7) (S)-2-Aceto-2-hydroxybutanoate <=> (R)-3-Hydroxy-3-methyl-2-oxopentanoate (R05069, EC 1.1.1.86). Catalysed by ketol-acid reductoisomerase: ilvC_1, ilvC_2.
8) (R)-3-Hydroxy-3-methyl-2-oxopentanoate => (R)-2,3-Dihydroxy-3-methylpentanoate. (R)-2,3-Dihydroxy-3-methylpentanoate + NADP+ <=> (R)-3-Hydroxy-3-methyl-2-oxopentanoate + NADPH + H+ (R05068, EC 1.1.1.86). Catalysed by ketol-acid reductoisomerase: ilvC_1, ilvC_2.
9) (R)-2,3-Dihydroxy-3-methylpentanoate => (S)-3-Methyl-2-oxopentanoic acid. (R)-2,3-Dihydroxy-3-methylpentanoate <=> (S)-3-Methyl-2-oxopentanoic acid + H2O (R05070, EC 4.2.1.9). Catalysed by dihydroxy-acid dehydratase: ilvD.
10) (S)-3-Methyl-2-oxopentanoic acid <=> L-Isoleucine. L-Isoleucine + 2-Oxoglutarate <=> (S)-3-Methyl-2-oxopentanoic acid + L-Glutamate (R02199, EC 2.6.1.42). Catalysed by branched-chain amino acid aminotransferase: ilvE.

Ornithine biosynthesis, glutamate => ornithine (module M00028, complete in this genome)
1) L-Glutamate => N-Acetyl-L-glutamate. Acetyl-CoA + L-Glutamate <=> CoA + N-Acetyl-L-glutamate (R00259, EC 2.3.1.1). Catalysed by glutamate N-acetyltransferase / amino-acid N-acetyltransferase: argJ (Fi14EGH31_19190).
2) N-Acetyl-L-glutamate => N-Acetyl-L-glutamate 5-phosphate. ATP + N-Acetyl-L-glutamate <=> ADP + N-Acetyl-L-glutamate 5-phosphate (R02649, EC 2.7.2.8). Catalysed by acetylglutamate kinase: argB (Fi14EGH31_19180).
3) N-Acetyl-L-glutamate 5-phosphate => N-Acetyl-L-glutamate 5-semialdehyde. N-Acetyl-L-glutamate 5-semialdehyde + Orthophosphate + NADP+ <=> N-Acetyl-L-glutamate 5-phosphate + NADPH + H+ (R03443, EC 1.2.1.38). Catalysed by N-acetyl-gamma-glutamyl-phosphate reductase: argC (Fi14EGH31_19200).
4) N-Acetyl-L-glutamate 5-semialdehyde => N-Acetylornithine. N-Acetylornithine + 2-Oxoglutarate <=> N-Acetyl-L-glutamate 5-semialdehyde + L-Glutamate (R02283, EC 2.6.1.11). Catalysed by acetylornithine/N-succinyldiaminopimelate aminotransferase: argD (Fi14EGH31_08900).
5) N-Acetylornithine => L-Ornithine. N-Acetylornithine + L-Glutamate <=> L-Ornithine + N-Acetyl-L-glutamate (R02282, EC 2.3.1.35). Catalysed by glutamate N-acetyltransferase / amino-acid N-acetyltransferase: argJ.

Citrate cycle, first carbon oxidation, oxaloacetate => 2-oxoglutarate (module M00010, complete in this genome)
1) Oxaloacetate + Acetyl-CoA => Citrate. Citrate + CoA <=> Acetyl-CoA + H2O + Oxaloacetate (R00351, EC 2.3.3.5). Catalysed by 2-methylcitrate synthase: Fi14EGH31_14600.
2) Citrate => Isocitrate. Citrate <=> cis-Aconitate + H2O (R01325, EC 4.2.1.3). Catalysed by aconitate hydratase A / 2-methylisocitrate dehydratase: Fi14EGH31_02350. Then: Isocitrate <=> cis-Aconitate + H2O (R01900, EC 4.2.1.3). Catalysed by aconitate hydratase A / 2-methylisocitrate dehydratase: Fi14EGH31_02350. Alternatively: Citrate <=> Isocitrate (R01324, EC 4.2.1.3). Catalysed by aconitate hydratase A / 2-methylisocitrate dehydratase: Fi14EGH31_02350.
3) Isocitrate => 2-Oxoglutarate. Isocitrate + NAD+ <=> 2-Oxoglutarate + CO2 + NADH + H+ (R00709, EC 1.1.1.41). Catalysed by isocitrate dehydrogenase (NAD+): Fi14EGH31_02360.

Leucine biosynthesis, 2-oxoisovalerate => 2-oxoisocaproate (module M00432, complete in this genome)
1) 3-Methyl-2-oxobutanoic acid + Acetyl-CoA => alpha-Isopropylmalate. alpha-Isopropylmalate + CoA <=> Acetyl-CoA + 3-Methyl-2-oxobutanoic acid + H2O (R01213, EC 2.3.3.13). Catalysed by 2-isopropylmalate synthase: leuA (Fi14EGH31_04440).
2) alpha-Isopropylmalate => (2R,3S)-3-Isopropylmalate. alpha-Isopropylmalate <=> 2-Isopropylmaleate + H2O (R03968, EC 4.2.1.33). Catalysed by 3-isopropylmalate/(R)-2-methylmalate dehydratase large subunit: leuC (Fi14EGH31_04470); 3-isopropylmalate/(R)-2-methylmalate dehydratase small subunit: Fi14EGH31_04480. Then: (2R,3S)-3-Isopropylmalate <=> 2-Isopropylmaleate + H2O (R04001, EC 4.2.1.33). Catalysed by 3-isopropylmalate/(R)-2-methylmalate dehydratase large subunit: leuC; 3-isopropylmalate/(R)-2-methylmalate dehydratase small subunit: Fi14EGH31_04480.
3) (2R,3S)-3-Isopropylmalate => 4-Methyl-2-oxopentanoate. (2R,3S)-3-Isopropylmalate + NAD+ <=> (2S)-2-Isopropyl-3-oxosuccinate + NADH + H+ (R04426, EC 1.1.1.85). Catalysed by 3-isopropylmalate dehydrogenase: leuB (Fi14EGH31_04490). Then: 4-Methyl-2-oxopentanoate + CO2 <=> (2S)-2-Isopropyl-3-oxosuccinate (R01652). Non-enzymatic.

Isoleucine biosynthesis, pyruvate => 2-oxobutanoate (module M00535, partly present)
1) Pyruvate => (R)-2-Methylmalate. Reaction R07399. No gene is listed for this step.
2) (R)-2-Methylmalate => 2-Methylmaleate. (R)-2-Methylmalate <=> 2-Methylmaleate + H2O (R03896, EC 4.2.1.35). Catalysed by 3-isopropylmalate/(R)-2-methylmalate dehydratase large subunit: leuC; 3-isopropylmalate/(R)-2-methylmalate dehydratase small subunit: Fi14EGH31_04480.
3) 2-Methylmaleate => D-erythro-3-Methylmalate. 2-Methylmaleate + H2O <=> D-erythro-3-Methylmalate (R03898, EC 4.2.1.35). Catalysed by 3-isopropylmalate/(R)-2-methylmalate dehydratase large subunit: leuC; 3-isopropylmalate/(R)-2-methylmalate dehydratase small subunit: Fi14EGH31_04480.
4) D-erythro-3-Methylmalate => 2-Oxobutanoate. 2-Oxobutanoate + CO2 + NADH + H+ <=> D-erythro-3-Methylmalate + NAD+ (R00994, EC 1.1.1.85). Catalysed by 3-isopropylmalate dehydrogenase: leuB.

Further reactions
L-Aspartate => 4-Phospho-L-aspartate. ATP + L-Aspartate <=> ADP + 4-Phospho-L-aspartate (R00480, EC 2.7.2.4). Catalysed by aspartate kinase: Fi14EGH31_22510, Fi14EGH31_28570.
4-Phospho-L-aspartate => L-Aspartate 4-semialdehyde. L-Aspartate 4-semialdehyde + Orthophosphate + NADP+ <=> 4-Phospho-L-aspartate + NADPH + H+ (R02291, EC 1.2.1.11). Catalysed by aspartate-semialdehyde dehydrogenase: asd (Fi14EGH31_25510).
Pyruvate => Acetyl-CoA. 2 Reduced ferredoxin + Acetyl-CoA + CO2 + 2 H+ <=> 2 Oxidized ferredoxin + Pyruvate + CoA (R01196, EC 1.2.7.1). Catalysed by pyruvate-ferredoxin/flavodoxin oxidoreductase: Fi14EGH31_16960.
Pyruvate => Acetyl-CoA. Pyruvate + CoA + Oxidized flavodoxin <=> Acetyl-CoA + CO2 + Reduced flavodoxin (R10866, EC 1.2.8.1). Catalysed by pyruvate-ferredoxin/flavodoxin oxidoreductase: Fi14EGH31_16960.
2-Oxobutanoate <=> (S)-2-Aminobutanoate. (S)-2-Aminobutanoate + 2-Oxoglutarate <=> 2-Oxobutanoate + L-Glutamate (R10991, EC 2.6.1.42). Catalysed by branched-chain amino acid aminotransferase: ilvE.
alpha-Isopropylmalate => (2R,3S)-3-Isopropylmalate. (2R,3S)-3-Isopropylmalate <=> alpha-Isopropylmalate (R10170, EC 4.2.1.33). Catalysed by 3-isopropylmalate/(R)-2-methylmalate dehydratase large subunit: leuC; 3-isopropylmalate/(R)-2-methylmalate dehydratase small subunit: Fi14EGH31_04480.
(2R,3S)-3-Isopropylmalate => 4-Methyl-2-oxopentanoate. (2R,3S)-3-Isopropylmalate + NAD+ <=> 4-Methyl-2-oxopentanoate + CO2 + NADH + H+ (R10052, EC 1.1.1.85). Catalysed by 3-isopropylmalate dehydrogenase: leuB.
4-Methyl-2-oxopentanoate <=> L-Leucine. L-Leucine + 2-Oxoglutarate <=> 4-Methyl-2-oxopentanoate + L-Glutamate (R01090, EC 2.6.1.42). Catalysed by branched-chain amino acid aminotransferase: ilvE.
2-(2'-Methylthio)ethylmalic acid <=> 3-(2'-Methylthio)ethylmalic acid (R08620, EC 4.2.1.170). Catalysed by 3-isopropylmalate/(R)-2-methylmalate dehydratase large subunit: leuC.
Links 2-Oxo-5-methylthiopentanoic acid and Homomethionine. 2-Oxo-5-methylthiopentanoic acid + L-Amino acid <=> Homomethionine + 2-Oxo acid (R08622, EC 2.6.1.-). Catalysed by branched-chain amino acid aminotransferase: ilvE.
2-(3'-Methylthio)propylmalic acid <=> 3-(3'-Methylthio)propylmalic acid (R08624, EC 4.2.1.170). Catalysed by 3-isopropylmalate/(R)-2-methylmalate dehydratase large subunit: leuC.
Links 2-Oxo-6-methylthiohexanoic acid and Dihomomethionine. 2-Oxo-6-methylthiohexanoic acid + L-Amino acid <=> Dihomomethionine + 2-Oxo acid (R08626, EC 2.6.1.-). Catalysed by branched-chain amino acid aminotransferase: ilvE.
2-(4'-Methylthio)butylmalic acid <=> 3-(4'-Methylthio)butylmalic acid (R08628, EC 4.2.1.170). Catalysed by 3-isopropylmalate/(R)-2-methylmalate dehydratase large subunit: leuC.
2-(5'-Methylthio)pentylmalic acid <=> 3-(5'-Methylthio)pentylmalic acid (R08634, EC 4.2.1.170). Catalysed by 3-isopropylmalate/(R)-2-methylmalate dehydratase large subunit: leuC.
2-(6'-Methylthio)hexylmalic acid <=> 3-(6'-Methylthio)hexylmalic acid (R08641, EC 4.2.1.170). Catalysed by 3-isopropylmalate/(R)-2-methylmalate dehydratase large subunit: leuC.
2-(7'-Methylthio)heptylmalic acid <=> 3-(7'-Methylthio)heptylmalic acid (R08645, EC 4.2.1.170). Catalysed by 3-isopropylmalate/(R)-2-methylmalate dehydratase large subunit: leuC.

Modules complete in this genome
Valine/isoleucine biosynthesis, pyruvate => valine / 2-oxobutanoate => isoleucine (M00019)
Ornithine biosynthesis, glutamate => ornithine (M00028)
Citrate cycle, first carbon oxidation, oxaloacetate => 2-oxoglutarate (M00010)
Leucine biosynthesis, 2-oxoisovalerate => 2-oxoisocaproate (M00432)
Pyruvate oxidation, pyruvate => acetyl-CoA (M00307)
